A KEGG organism pathway
Organism: Chlorobium phaeobacteroides DSM 266 (Prokaryotes > Bacteria > Chlorobiota > Chlorobium)
Projected from a reference pathway through KEGG orthologs, so not all of it need apply to this organism.

Reaction sequence 1:
1. UMP <=> UDP. ATP + UMP <=> ADP + UDP (R00158, EC 2.7.4.22). Catalysed by uridylate kinase: Cpha266_2008.
2. UDP <=> UTP. ATP + UDP <=> ADP + UTP (R00156, EC 2.7.4.6). Catalysed by nucleoside-diphosphate kinase: Cpha266_2368.
3. UTP => CTP. ATP + UTP + Ammonia <=> ADP + Orthophosphate + CTP (R00571, EC 6.3.4.2). Catalysed by CTP synthase: Cpha266_2661. Alternatively: ATP + UTP + L-Glutamine + H2O <=> ADP + Orthophosphate + CTP + L-Glutamate (R00573, EC 6.3.4.2). Catalysed by CTP synthase: Cpha266_2661.
4. CTP <=> CDP. ATP + CDP <=> ADP + CTP (R00570, EC 2.7.4.6). Catalysed by nucleoside-diphosphate kinase: Cpha266_2368.

Reaction sequence 2:
1. L-Glutamine => Carbamoyl phosphate. 2 ATP + L-Glutamine + HCO3- + H2O <=> 2 ADP + Orthophosphate + L-Glutamate + Carbamoyl phosphate (R00575, EC 6.3.5.5). Catalysed by carbamoyl-phosphate synthase large subunit: Cpha266_0530, Cpha266_0599; carbamoyl-phosphate synthase small subunit: Cpha266_2459.
2. Carbamoyl phosphate => N-Carbamoyl-L-aspartate. Carbamoyl phosphate + L-Aspartate <=> Orthophosphate + N-Carbamoyl-L-aspartate (R01397, EC 2.1.3.2). Catalysed by aspartate carbamoyltransferase catalytic subunit: Cpha266_0719.
3. N-Carbamoyl-L-aspartate <=> (S)-Dihydroorotate. (S)-Dihydroorotate + H2O <=> N-Carbamoyl-L-aspartate (R01993, EC 3.5.2.3). Catalysed by dihydroorotase: Cpha266_1336.
4. (S)-Dihydroorotate <=> Orotate. (S)-Dihydroorotate + NAD+ <=> Orotate + H+ + NADH (R01869, EC 1.3.1.14). Catalysed by dihydroorotate dehydrogenase electron transfer subunit: Cpha266_2302; dihydroorotate dehydrogenase (NAD+) catalytic subunit: Cpha266_0593.
5. Orotate + 5-Phospho-alpha-D-ribose 1-diphosphate <=> Orotidine 5'-phosphate. Orotidine 5'-phosphate + Diphosphate <=> Orotate + 5-Phospho-alpha-D-ribose 1-diphosphate (R01870, EC 2.4.2.10). Catalysed by orotate phosphoribosyltransferase: Cpha266_2571.
6. Orotidine 5'-phosphate => UMP. Orotidine 5'-phosphate <=> UMP + CO2 (R00965, EC 4.1.1.23). Catalysed by orotidine-5'-phosphate decarboxylase: Cpha266_2677.

Reaction sequence 3:
1. UDP => dUDP. dUDP + Thioredoxin disulfide + H2O <=> Thioredoxin + UDP (R02018, EC 1.17.4.1). Catalysed by ribonucleoside-diphosphate reductase alpha chain: Cpha266_1782.
2. dUDP <=> dUTP. ATP + dUDP <=> ADP + dUTP (R02331, EC 2.7.4.6). Catalysed by nucleoside-diphosphate kinase: Cpha266_2368.
3. dUTP => dUMP. dUTP + H2O <=> dUMP + Diphosphate (R02100, EC 3.6.1.23). Catalysed by dUTP diphosphatase: Cpha266_0825.
4. dUMP => dTMP. 5,10-Methylenetetrahydrofolate + dUMP + NADPH + H+ <=> Tetrahydrofolate + dTMP + NADP+ (R06613, EC 2.1.1.148). Catalysed by thymidylate synthase (FAD): Cpha266_2031.
5. dTMP => dTDP. ATP + dTMP <=> ADP + dTDP (R02094, EC 2.7.4.9). Catalysed by dTMP kinase: Cpha266_1638.
6. dTDP <=> dTTP. ATP + dTDP <=> ADP + dTTP (R02093, EC 2.7.4.6). Catalysed by nucleoside-diphosphate kinase: Cpha266_2368.

Reaction sequence 4:
1. ADP => dADP. dADP + Thioredoxin disulfide + H2O <=> Thioredoxin + ADP (R02017, EC 1.17.4.1). Catalysed by ribonucleoside-diphosphate reductase alpha chain: Cpha266_1782.
2. dADP => dATP. ATP + dADP <=> ADP + dATP (R01137, EC 2.7.4.6). Catalysed by nucleoside-diphosphate kinase: Cpha266_2368.
3. New starting compound: GDP => dGDP. dGDP + Thioredoxin disulfide + H2O <=> GDP + Thioredoxin (R02019, EC 1.17.4.1). Catalysed by ribonucleoside-diphosphate reductase alpha chain: Cpha266_1782.
4. dGDP => dGTP. ATP + dGDP <=> ADP + dGTP (R01857, EC 2.7.4.6). Catalysed by nucleoside-diphosphate kinase: Cpha266_2368.
5. New starting compound: CDP => dCDP. dCDP + Thioredoxin disulfide + H2O <=> Thioredoxin + CDP (R02024, EC 1.17.4.1). Catalysed by ribonucleoside-diphosphate reductase alpha chain: Cpha266_1782.
6. dCDP <=> dCTP. ATP + dCDP <=> ADP + dCTP (R02326, EC 2.7.4.6). Catalysed by nucleoside-diphosphate kinase: Cpha266_2368.
7. New starting compound: UDP => dUDP. Reaction R02018 (Cpha266_1782), as in step 1 of reaction sequence 3.
8. dUDP <=> dUTP. Reaction R02331 (Cpha266_2368), as in step 2 of reaction sequence 3.

Further reactions:
* UMP => Uridine. UMP + H2O <=> Uridine + Orthophosphate (R00963, EC 3.1.3.5). Catalysed by 5'/3'-nucleotidase: Cpha266_2034.
* dUMP => dUDP. ATP + dUMP <=> ADP + dUDP (R02098, EC 2.7.4.9). Catalysed by dTMP kinase: Cpha266_1638.
* dUMP => Deoxyuridine. dUMP + H2O <=> Deoxyuridine + Orthophosphate (R02102, EC 3.1.3.5). Catalysed by 5'/3'-nucleotidase: Cpha266_2034.
* dTMP => Thymidine. dTMP + H2O <=> Thymidine + Orthophosphate (R01569, EC 3.1.3.5). Catalysed by 5'/3'-nucleotidase: Cpha266_2034.
* dTTP => dTMP. dTTP + H2O <=> dTMP + Diphosphate (R11323, EC 3.6.1.-). Catalysed by nucleoside triphosphate pyrophosphatase: Cpha266_1082.
* UTP => UMP. UTP + H2O <=> UMP + Diphosphate (R00662, EC 3.6.1.-). Catalysed by nucleoside triphosphate pyrophosphatase: Cpha266_1082.
* CTP => CMP. CTP + H2O <=> CMP + Diphosphate (R00515, EC 3.6.1.-). Catalysed by nucleoside triphosphate pyrophosphatase: Cpha266_1082.
* CMP => Cytidine. CMP + H2O <=> Cytidine + Orthophosphate (R00511, EC 3.1.3.5). Catalysed by 5'/3'-nucleotidase: Cpha266_2034.
* CMP <=> CDP. ATP + CMP <=> ADP + CDP (R00512, EC 2.7.4.25). Catalysed by CMP/dCMP kinase: Cpha266_0417.
* dCMP => dUMP. dCMP + H2O <=> dUMP + Ammonia (R01663, EC 3.5.4.12). Catalysed by dCMP deaminase: Cpha266_0943.
* dCMP => Deoxycytidine. dCMP + H2O <=> Deoxycytidine + Orthophosphate (R01664, EC 3.1.3.5). Catalysed by 5'/3'-nucleotidase: Cpha266_2034.
* dCMP <=> dCDP. ATP + dCMP <=> ADP + dCDP (R01665, EC 2.7.4.25). Catalysed by CMP/dCMP kinase: Cpha266_0417.
* 2'-Deoxy-5-hydroxymethylcytidine-5'-diphosphate => 2'-Deoxy-5-hydroxymethylcytidine-5'-triphosphate. 2'-Deoxy-5-hydroxymethylcytidine-5'-diphosphate + ATP <=> 2'-Deoxy-5-hydroxymethylcytidine-5'-triphosphate + ADP (R00139, EC 2.7.4.6). Catalysed by nucleoside-diphosphate kinase: Cpha266_2368.
* 2',3'-Cyclic UMP => 3'-UMP. 2',3'-Cyclic UMP + H2O <=> 3'-UMP (R03538, EC 3.1.4.16). Catalysed by 2',3'-cyclic-nucleotide 2'-phosphodiesterase: Cpha266_0685.
* 3'-UMP => Uridine. 3'-UMP + H2O <=> Uridine + Orthophosphate (R01877, EC 3.1.3.6). Catalysed by 5'/3'-nucleotidase: Cpha266_2034.
* 2',3'-Cyclic CMP => 3'-CMP. 2',3'-Cyclic CMP + H2O <=> 3'-CMP (R03929, EC 3.1.4.16). Catalysed by 2',3'-cyclic-nucleotide 2'-phosphodiesterase: Cpha266_0685.
* 3'-CMP => Cytidine. 3'-CMP + H2O <=> Cytidine + Orthophosphate (R02370, EC 3.1.3.6). Catalysed by 5'/3'-nucleotidase: Cpha266_2034.

The pathway described above: Pyrimidine metabolism - Chlorobium phaeobacteroides DSM 266
KEGG pathway cph00240
Class: Metabolism > Nucleotide metabolism

Modules complete in this genome:
* Pyrimidine ribonucleotide biosynthesis, UMP => UDP/UTP,CDP/CTP (M00052)
